Glyoxylate and dicarboxylate metabolism in Pseudescherichia vulneris
Subsystem of 566.7 (emmamglass/ProbioticsAndWomensHealth), a genome-scale metabolic model of Pseudescherichia vulneris. It holds 12 reactions and 27 genes.
The model file names no subsystems; reactions are grouped by the subsystem or pathway that their identifiers have in BiGG, VMH, KEGG or MetaCyc, so a group may be only a fragment of its pathway.
The model names genes by KEGG entries, such as yre:HEC60_19210. These are probably homologs, not this organism's own genes.

reaction | equation | compartment | EC | gene rule | PMID
rxn38159_c: ICL | D-threo-Isocitric acid <=> Glyoxalate + Succinate | cytosol | 4.1.3.1 | yre:HEC60_19210 | -
rxn32871_c: Glyoxylate Reductase (Nadp+) | NADP + Glycolate <=> NADPH + Glyoxalate + H+ | cytosol | 1.1.1.26, 1.1.1.79 | enr:H650_14205 or lee:DVA44_15320 or krd:A3780_12695 | -
rxn18964_c: 2-Keto-4-Hydroxyglutaric Aldolase | 4-Hydroxy-2-oxoglutarate <=> Pyruvate + Glyoxalate | cytosol | 4.1.3.16, 4.1.3.42 | eas:Entas_2557 | -
rxn35247_c: Phosphoglycolate Phosphatase, Glyoxysomal | 2-Phosphoglycolate + H2O => Glycolate + Phosphate | cytosol | 3.1.3.18 | ecle:ECNIH2_21625 or bme:BMEII0327 | -
rxn31381_c: CAT | 2 H2O2 => 2 H2O + O2 | cytosol | 1.11.1.21, 1.11.1.6 | enr:H650_04370 | -
rxn31785_c: Glycolaldehyde Dehydrogenase | H2O + NAD + Glycolaldehyde => NADH + 2 H+ + Glycolate | cytosol | 1.2.1.21 | lax:APT61_10190 | -
rxn01015_c: Hydroxypyruvate Aldose-Ketose-Isomerase | Hydroxypyruvate <=> Tartronate semialdehyde | cytosol | 5.3.1.22 | aori:SD37_20080 | -
rxn01281_c: (R)-Glycerate:NADP+ oxidoreductase | NADP + Glycerate <=> NADPH + H+ + Tartronate semialdehyde | cytosol | 1.1.1.60 | stm:STM3248 | -
rxn34233_c: 2-Hydroxy-3-Oxopropionate Reductase | NAD + Glycerate <=> NADH + H+ + Tartronate semialdehyde | cytosol | 1.1.1.60 | stm:STM3248 | -
rxn32194_c: Formyltetrahydrofolate Hydrolase | H2O + 10-Formyltetrahydrofolate <=> Formate + H+ + Tetrahydrofolate | cytosol | 3.5.1.10 | eas:Entas_2416 | -
rxn33328_c: Nad+ Oxidoreductase | Formate + NAD => NADH + CO2 | cytosol | 1.17.1.9, 1.2.1.2 | atu:Atu1548 or jaj:EKL02_10230 or cama:F384_21080 or kva:Kvar_5035 or dtx:ATSB10_32540 or pdz:HHA33_01885 or csk:ES15_3025 or dca:Desca_1018 | -
rxn19763_c: Aminomethyltransferase | NAD + Glycine + Tetrahydrofolate <=> NADH + CO2 + NH3 + 5-10-Methylenetetrahydrofolate | cytosol | 1.4.4.2, 1.8.1.4, 2.1.2.10 | rom:EI983_02195 or msd:MYSTI_06963 or cfd:CFNIH1_01510 or cmw:AFK63_14860 or tpro:Ga0080559_TMP4887 or enl:A3UG_18655 or mety:MRY16398_09120 | -